Bacterial secretion system - Sulfitobacter sp. LC.270.F.C4
KEGG pathway slcz03070
Organism: Sulfitobacter sp. LC.270.F.C4 (Prokaryotes > Bacteria > Alphaproteobacteria > Sulfitobacter)
Projected from a reference pathway through KEGG orthologs, so not all of it need apply to this organism.
Only part of this genome's gene assignments is listed here.
Class: Environmental Information Processing > Membrane transport

Genes
- gspG (R1T45_10905): general secretion pathway protein G [K02456]
- secG (R1T45_10640): preprotein translocase subunit SecG [K03075]
- secY (R1T45_07865): preprotein translocase subunit SecY [K03076]
